One subsystem of 547043.6.PATRIC.KEGGprot.bhi (csbl/cdifficile_diet_interactions), a genome-scale metabolic model of an organism or community that the file does not name: 13 reactions and 10 genes.
The model file names no subsystems; reactions are grouped by the subsystem or pathway that their identifiers have in BiGG, VMH, KEGG or MetaCyc, so a group may be only a fragment of its pathway.
Identifiers like tts:Ththe16_1193 are KEGG genes, often of other species, which seem to stand in for this genome's matching genes.

- ps_BS + H+ <=> Phosphatidylethanolamine + CO2 in the cytosol. Phsophatidyl-L-serine carboxy-lyase (EC 4.1.1.65), encoded by tts:Ththe16_1193.
- L-2-Lysophosphatidylethanolamine + H2O <=> Carboxylic acid + H+ + Glycerophosphoethanolamine in the cytosol. 1-Acyl-sn-glycero-3-phosphoethanolamine aldehydohydrolase (EC 3.1.1.5), encoded by tpty:NCTC11468_01450.
- 2-Lysolecithin + H2O <=> Carboxylic acid + H+ + Glycerophosphocholine in the cytosol. 2-Lysophosphatidylcholine Acylhydrolase (EC 3.1.1.5), encoded by tpty:NCTC11468_01450.
- Glycerophosphocholine + H2O => Choline + H+ + Glycerol-3-phosphate in the cytosol. Sn-Glycero-3-Phosphocholine Glycerophosphohydrolase (EC 3.1.4.2, 3.1.4.46), encoded by thep:DYI95_009930.
- NAD + Glycerol-3-phosphate <=> Glycerone-phosphate + NADH + H+ in the cytosol. 1.1.1.8-RXN (EC 1.1.1.94), encoded by bpsc:BBPC_0194.
- NADP + Glycerol-3-phosphate <=> NADPH + H+ + Glycerone-phosphate in the cytosol. Glycerol-3-Phosphate Dehydrogenase (Nad(P)+)-(Nadp) (EC 1.1.1.94), encoded by bpsc:BBPC_0194.
- Glycerol-3-phosphate + CDP-diacylglycerol <=> Phosphatidylglycerophosphate + CMP + H+ in the cytosol. CDPdiacylglycerol:sn-glycerol-3-phosphate 3-phosphatidyltransferase (EC 2.7.8.5), encoded by bpsc:BBPC_0976 or bpsc:BBPC_1202.
- H2O + Phosphatidylglycerophosphate <=> Phosphate + Phosphatidylglycerol in the cytosol. Phosphatidylglycerophosphate phosphohydrolase (EC 3.1.3.27), encoded by cbut:ATN24_00355.
- 2 Phosphatidylglycerol <=> Glycerol + Cardiolipin in the cytosol. cardiolipin synthase (EC 2.7.8.-), encoded by anr:Ana3638_18280.
- CDP-diacylglycerol + Phosphatidylglycerol <=> Cardiolipin + CMP + H+ in the cytosol. Cdp-Diacylglycerol:Phosphatidylglycerol 3-Phosphatidyltransferase (EC 2.7.8.-), encoded by bpsc:BBPC_0981.
- CTP + Glycerol-3-phosphate <=> CDPglycerol + PPi in the cytosol. CTP:sn-glycerol-3-phosphate cytidylyltransferase (EC 2.7.7.39), no gene assigned.
- Glycerophosphoethanolamine + H2O => Glycerol-3-phosphate + Aminoethanol + H+ in the cytosol. Glycerophosphodiester phosphodiesterase (Glycerophosphoethanolamine) (EC 3.1.4.2, 3.1.4.46), encoded by thep:DYI95_009930.
- CTP + 1,2-diacyl-sn-glycerol 3-phosphate <=> PPi + CDP-diacylglycerol in the cytosol. CTP:phosphatidate cytidyltransferase (EC 2.7.7.41), encoded by bpsc:BBPC_0992.

Subsystem: Glycerophospholipid metabolism